Pathway: Biosynthesis of cofactors - Campylobacter mucosalis
KEGG pathway cmuc01240
Organism: Campylobacter mucosalis (Prokaryotes > Bacteria > Campylobacterota > Campylobacter)
Derived from the reference map by orthology, which does not show that the pathway is active here.
Class: Pathway map

Heme biosynthesis, plants and bacteria, glutamate => heme (module M00121, complete in this genome)
1. L-Glutamate => L-Glutamyl-tRNA(Glu). tRNA(Glu) + L-Glutamate + ATP <=> L-Glutamyl-tRNA(Glu) + Diphosphate + AMP (R05578, EC 6.1.1.17). Catalysed by glutamyl-tRNA synthetase: gltX2 (CMCT_1468).
2. L-Glutamyl-tRNA(Glu) => (S)-4-Amino-5-oxopentanoate. L-Glutamyl-tRNA(Glu) + NADPH + H+ <=> (S)-4-Amino-5-oxopentanoate + tRNA(Glu) + NADP+ (R04109, EC 1.2.1.70). Catalysed by glutamyl-tRNA reductase: hemA (CMCT_0659).
3. (S)-4-Amino-5-oxopentanoate => 5-Aminolevulinate. 5-Aminolevulinate <=> (S)-4-Amino-5-oxopentanoate (R02272, EC 5.4.3.8). Catalysed by glutamate-1-semialdehyde 2,1-aminomutase: hemL (CMCT_1196).
4. 5-Aminolevulinate => Porphobilinogen. 2 5-Aminolevulinate <=> Porphobilinogen + 2 H2O (R00036, EC 4.2.1.24). Catalysed by porphobilinogen synthase: hemB (CMCT_0434).
5. Porphobilinogen => Hydroxymethylbilane. 4 Porphobilinogen + H2O <=> Hydroxymethylbilane + 4 Ammonia (R00084, EC 2.5.1.61). Catalysed by hydroxymethylbilane synthase: hemC (CMCT_0663).
6. Hydroxymethylbilane => Uroporphyrinogen III. Hydroxymethylbilane <=> Uroporphyrinogen III + H2O (R03165, EC 4.2.1.75). Catalysed by uroporphyrinogen-III synthase: hemD (CMCT_1331).
7. Uroporphyrinogen III => Coproporphyrinogen III. Uroporphyrinogen III <=> Coproporphyrinogen III + 4 CO2 (R03197, EC 4.1.1.37). Catalysed by uroporphyrinogen decarboxylase: hemE (CMCT_0421).
8. Coproporphyrinogen III => Protoporphyrinogen IX. Coproporphyrinogen III + 2 S-Adenosyl-L-methionine <=> Protoporphyrinogen IX + 2 CO2 + 2 L-Methionine + 2 5'-Deoxyadenosine (R06895, EC 1.3.98.3). Catalysed by oxygen-independent coproporphyrinogen III oxidase: hemN2 (CMCT_0441).
9. Protoporphyrinogen IX => Protoporphyrin. Protoporphyrinogen IX + 3 Acceptor <=> Protoporphyrin + 3 Reduced acceptor (R12605, EC 1.3.99.-). Catalysed by protoporphyrinogen IX oxidase: CMCT_1702.
10. Protoporphyrin => Heme. Protoporphyrin + Fe2+ <=> Heme + 2 H+ (R00310, EC 4.98.1.1). Catalysed by protoporphyrin/coproporphyrin ferrochelatase: hemH (CMCT_1267).

Pyrimidine ribonucleotide biosynthesis, UMP => UDP/UTP,CDP/CTP (module M00052, complete in this genome)
1. UMP <=> UDP. ATP + UMP <=> ADP + UDP (R00158, EC 2.7.4.22). Catalysed by uridylate kinase: pyrH (CMCT_1318).
2. UDP <=> UTP. ATP + UDP <=> ADP + UTP (R00156, EC 2.7.4.6). Catalysed by nucleoside-diphosphate kinase: ndk (CMCT_1436).
3. UTP => CTP. ATP + UTP + Ammonia <=> ADP + Orthophosphate + CTP (R00571, EC 6.3.4.2). Catalysed by CTP synthase: pyrG (CMCT_1598). Alternatively: ATP + UTP + L-Glutamine + H2O <=> ADP + Orthophosphate + CTP + L-Glutamate (R00573, EC 6.3.4.2). Catalysed by CTP synthase: pyrG.
4. CTP <=> CDP. ATP + CDP <=> ADP + CTP (R00570, EC 2.7.4.6). Catalysed by nucleoside-diphosphate kinase: ndk.

Coenzyme A biosynthesis, pantothenate => CoA (module M00120, complete in this genome)
1. Pantothenate => D-4'-Phosphopantothenate. ATP + Pantothenate <=> ADP + D-4'-Phosphopantothenate (R03018, EC 2.7.1.33). Catalysed by type III pantothenate kinase: coaX (CMCT_0491).
2. D-4'-Phosphopantothenate => (R)-4'-Phosphopantothenoyl-L-cysteine. CTP + D-4'-Phosphopantothenate + L-Cysteine <=> CMP + Diphosphate + (R)-4'-Phosphopantothenoyl-L-cysteine (R04231, EC 6.3.2.5). Catalysed by phosphopantothenoylcysteine decarboxylase / phosphopantothenate---cysteine ligase: dfp (CMCT_0762).
3. (R)-4'-Phosphopantothenoyl-L-cysteine => Pantetheine 4'-phosphate. (R)-4'-Phosphopantothenoyl-L-cysteine <=> Pantetheine 4'-phosphate + CO2 (R03269, EC 4.1.1.36). Catalysed by phosphopantothenoylcysteine decarboxylase / phosphopantothenate---cysteine ligase: dfp.
4. Pantetheine 4'-phosphate => Dephospho-CoA. ATP + Pantetheine 4'-phosphate <=> Diphosphate + Dephospho-CoA (R03035, EC 2.7.7.3). Catalysed by pantetheine-phosphate adenylyltransferase: coaD (CMCT_0865).
5. Dephospho-CoA => CoA. ATP + Dephospho-CoA <=> ADP + CoA (R00130, EC 2.7.1.24). Catalysed by dephospho-CoA kinase: coaE (CMCT_0052).

Molybdenum cofactor biosynthesis, GTP => molybdenum cofactor (module M00880, complete in this genome)
1. GTP => (8S)-3',8-Cyclo-7,8-dihydroguanosine 5'-triphosphate. GTP + S-Adenosyl-L-methionine + Reduced acceptor <=> (8S)-3',8-Cyclo-7,8-dihydroguanosine 5'-triphosphate + 5'-Deoxyadenosine + L-Methionine + Acceptor (R09394, EC 4.1.99.22). Catalysed by GTP 3',8-cyclase: moaA (CMCT_0097).
2. (8S)-3',8-Cyclo-7,8-dihydroguanosine 5'-triphosphate => Precursor Z. (8S)-3',8-Cyclo-7,8-dihydroguanosine 5'-triphosphate + H2O <=> Precursor Z + Diphosphate (R11372, EC 4.6.1.17). Catalysed by cyclic pyranopterin monophosphate synthase: moaC (CMCT_1626).
3. Precursor Z => Molybdopterin. Precursor Z + 2 Thiocarboxy-[sulfur-carrier protein] <=> Molybdopterin + 2 Sulfur-carrier protein (R09395, EC 2.8.1.12). Catalysed by molybdopterin synthase catalytic subunit: moaE (CMCT_1465).
4. Molybdopterin => Adenylated molybdopterin. ATP + Molybdopterin <=> Diphosphate + Adenylated molybdopterin (R09726, EC 2.7.7.75). Catalysed by molybdopterin adenylyltransferase: mogA (CMCT_0820).
5. Adenylated molybdopterin => Molybdoenzyme molybdenum cofactor. Adenylated molybdopterin + Molybdate <=> Molybdoenzyme molybdenum cofactor + AMP + H2O (R09735, EC 2.10.1.1). Catalysed by molybdopterin molybdotransferase: moeA2 (CMCT_0869), moeA1 (CMCT_1463).

Menaquinone biosynthesis, modified futalosine pathway (module M00931, complete in this genome)
1. Chorismate => 3-[(1-Carboxyvinyl)oxy]benzoate. Chorismate <=> 3-[(1-Carboxyvinyl)oxy]benzoate + H2O (R10666, EC 4.2.1.151). Catalysed by chorismate dehydratase: mqnA2 (CMCT_0188).
2. 3-[(1-Carboxyvinyl)oxy]benzoate => 6-Amino-6-deoxyfutalosine. S-Adenosyl-L-methionine + 3-[(1-Carboxyvinyl)oxy]benzoate + H2O <=> 6-Amino-6-deoxyfutalosine + L-Methionine + HCO3- (R10667, EC 2.5.1.120). Catalysed by aminodeoxyfutalosine synthase: CMCT_0624.
3. 6-Amino-6-deoxyfutalosine => Dehypoxanthine futalosine. 6-Amino-6-deoxyfutalosine + H2O <=> Dehypoxanthine futalosine + Adenine (R10668, EC 3.2.2.30). Catalysed by adenosylhomocysteine/aminodeoxyfutalosine nucleosidase: pfs (CMCT_1426).
4. Dehypoxanthine futalosine => Cyclic dehypoxanthine futalosine. Dehypoxanthine futalosine + S-Adenosyl-L-methionine <=> Cyclic dehypoxanthine futalosine + 5'-Deoxyadenosine + L-Methionine (R08588, EC 1.21.98.1). Catalysed by cyclic dehypoxanthinyl futalosine synthase: mqnC (CMCT_1064).
5. Cyclic dehypoxanthine futalosine => 1,4-Dihydroxy-6-naphthoate. Cyclic dehypoxanthine futalosine <=> 1,4-Dihydroxy-6-naphthoate + Glycerone (R08589, EC 4.1.99.29). Catalysed by 5,8-dihydroxy-2-naphthoate synthase: mqnD (CMCT_0266).

Adenine ribonucleotide biosynthesis, IMP => ADP,ATP (module M00049, complete in this genome)
1. IMP => N6-(1,2-Dicarboxyethyl)-AMP. GTP + IMP + L-Aspartate <=> GDP + Orthophosphate + N6-(1,2-Dicarboxyethyl)-AMP (R01135, EC 6.3.4.4). Catalysed by adenylosuccinate synthase: purA (CMCT_0344).
2. N6-(1,2-Dicarboxyethyl)-AMP => AMP. N6-(1,2-Dicarboxyethyl)-AMP <=> Fumarate + AMP (R01083, EC 4.3.2.2). Catalysed by adenylosuccinate lyase: purB (CMCT_0019).
3. AMP => ADP. ATP + AMP <=> 2 ADP (R00127, EC 2.7.4.3). Catalysed by adenylate kinase: adk (CMCT_0537).
4. ADP => ATP. ATP + NDP <=> ADP + Nucleoside triphosphate (R00331, EC 2.7.4.6). Catalysed by nucleoside-diphosphate kinase: ndk.

C1-unit interconversion, prokaryotes (module M00140, complete in this genome)
1. Tetrahydrofolate => 5,10-Methylenetetrahydrofolate. 5,10-Methylenetetrahydrofolate + Glycine + H2O <=> Tetrahydrofolate + L-Serine (R00945, EC 2.1.2.1). Catalysed by glycine hydroxymethyltransferase: glyA (CMCT_0500).
2. 5,10-Methylenetetrahydrofolate <=> 5,10-Methenyltetrahydrofolate. 5,10-Methylenetetrahydrofolate + NADP+ <=> 5,10-Methenyltetrahydrofolate + NADPH (R01220, EC 1.5.1.5). Catalysed by methylenetetrahydrofolate dehydrogenase (NADP+) / methenyltetrahydrofolate cyclohydrolase: folD (CMCT_1198).
3. 5,10-Methenyltetrahydrofolate <=> 10-Formyltetrahydrofolate. 5,10-Methenyltetrahydrofolate + H2O <=> 10-Formyltetrahydrofolate + H+ (R01655, EC 3.5.4.9). Catalysed by methylenetetrahydrofolate dehydrogenase (NADP+) / methenyltetrahydrofolate cyclohydrolase: folD.
4. 10-Formyltetrahydrofolate => Tetrahydrofolate. Tetrahydrofolate + Formate + ATP <=> ADP + Orthophosphate + 10-Formyltetrahydrofolate (R00943, EC 6.3.4.3). Catalysed by formate--tetrahydrofolate ligase: fhs (CMCT_1381).

Riboflavin biosynthesis, plants and bacteria, GTP => riboflavin/FMN/FAD (module M00125, partly present)
1. GTP => 2,5-Diamino-6-(5-phospho-D-ribosylamino)pyrimidin-4(3H)-one. GTP + 4 H2O <=> Formate + 2,5-Diamino-6-(5-phospho-D-ribosylamino)pyrimidin-4(3H)-one + 2 Orthophosphate (R00425, EC 3.5.4.25). Catalysed by GTP cyclohydrolase II: ribA (CMCT_0433); 3,4-dihydroxy 2-butanone 4-phosphate synthase / GTP cyclohydrolase II: ribAB (CMCT_1032).
2. 2,5-Diamino-6-(5-phospho-D-ribosylamino)pyrimidin-4(3H)-one => 5-Amino-6-(5'-phosphoribosylamino)uracil. 2,5-Diamino-6-(5-phospho-D-ribosylamino)pyrimidin-4(3H)-one + H2O <=> 5-Amino-6-(5'-phosphoribosylamino)uracil + Ammonia (R03459, EC 3.5.4.26). Catalysed by diaminohydroxyphosphoribosylaminopyrimidine deaminase / 5-amino-6-(5-phosphoribosylamino)uracil reductase: ribD (CMCT_1380).
3. 5-Amino-6-(5'-phosphoribosylamino)uracil => 5-Amino-6-(5'-phospho-D-ribitylamino)uracil. 5-Amino-6-(5'-phospho-D-ribitylamino)uracil + NADP+ <=> 5-Amino-6-(5'-phosphoribosylamino)uracil + NADPH + H+ (R03458, EC 1.1.1.193). Catalysed by diaminohydroxyphosphoribosylaminopyrimidine deaminase / 5-amino-6-(5-phosphoribosylamino)uracil reductase: ribD.
4. 5-Amino-6-(5'-phospho-D-ribitylamino)uracil => 5-Amino-6-(1-D-ribitylamino)uracil. Reaction R07280. No gene is listed for this step.
5. New starting compound: D-Ribulose 5-phosphate => L-3,4-Dihydroxybutan-2-one 4-phosphate. D-Ribulose 5-phosphate <=> L-3,4-Dihydroxybutan-2-one 4-phosphate + Formate (R07281, EC 4.1.99.12). Catalysed by 3,4-dihydroxy 2-butanone 4-phosphate synthase / GTP cyclohydrolase II: ribAB.
6. 5-Amino-6-(1-D-ribitylamino)uracil + L-3,4-Dihydroxybutan-2-one 4-phosphate => 6,7-Dimethyl-8-(D-ribityl)lumazine. 5-Amino-6-(1-D-ribitylamino)uracil + L-3,4-Dihydroxybutan-2-one 4-phosphate <=> 6,7-Dimethyl-8-(D-ribityl)lumazine + 2 H2O + Orthophosphate (R04457, EC 2.5.1.78). Catalysed by 6,7-dimethyl-8-ribityllumazine synthase: ribH (CMCT_1340).
7. 6,7-Dimethyl-8-(D-ribityl)lumazine => Riboflavin. 2 6,7-Dimethyl-8-(D-ribityl)lumazine <=> Riboflavin + 5-Amino-6-(1-D-ribitylamino)uracil (R00066, EC 2.5.1.9). Catalysed by riboflavin synthase: ribE (CMCT_1766).
8. Riboflavin => FMN. ATP + Riboflavin <=> ADP + FMN (R00549, EC 2.7.1.26). Catalysed by riboflavin kinase / FMN adenylyltransferase: ribF (CMCT_0963).
9. FMN => FAD. ATP + FMN <=> Diphosphate + FAD (R00161, EC 2.7.7.2). Catalysed by riboflavin kinase / FMN adenylyltransferase: ribF.

Pimeloyl-ACP biosynthesis, BioC-BioH pathway, malonyl-ACP => pimeloyl-ACP (module M00572, partly present)
1. Malonyl-[acyl-carrier protein] => Malonyl-[acp] methyl ester. Reaction R09543. No gene is listed for this step.
2. Malonyl-[acp] methyl ester => 3-Ketoglutaryl-[acp] methyl ester. Malonyl-[acp] methyl ester + Malonyl-[acyl-carrier protein] <=> 3-Ketoglutaryl-[acp] methyl ester + CO2 + Acyl-carrier protein (R10115, EC 2.3.1.179, 2.3.1.41). Catalysed by 3-oxoacyl-[acyl-carrier-protein] synthase I: CMCT_1802; 3-oxoacyl-[acyl-carrier-protein] synthase II: fabF (CMCT_1568), CMCT_1799.
3. 3-Ketoglutaryl-[acp] methyl ester => 3-Hydroxyglutaryl-[acp] methyl ester. 3-Ketoglutaryl-[acp] methyl ester + NADPH + H+ <=> 3-Hydroxyglutaryl-[acp] methyl ester + NADP+ (R10116, EC 1.1.1.100). Catalysed by 3-oxoacyl-[acyl-carrier protein] reductase: fabG (CMCT_1566), CMCT_1800.
4. 3-Hydroxyglutaryl-[acp] methyl ester => Enoylglutaryl-[acp] methyl ester. 3-Hydroxyglutaryl-[acp] methyl ester <=> Enoylglutaryl-[acp] methyl ester + H2O (R10117, EC 4.2.1.59). Catalysed by 3-hydroxyacyl-[acyl-carrier-protein] dehydratase: fabZ (CMCT_1539).
5. Enoylglutaryl-[acp] methyl ester => Glutaryl-[acp] methyl ester. Enoylglutaryl-[acp] methyl ester + NADPH + H+ <=> Glutaryl-[acp] methyl ester + NADP+ (R10118, EC 1.3.1.10). Catalysed by enoyl-[acyl-carrier protein] reductase I: fabI (CMCT_1361).
6. Glutaryl-[acp] methyl ester => 3-Ketopimeloyl-[acp] methyl ester. Glutaryl-[acp] methyl ester + Malonyl-[acyl-carrier protein] <=> 3-Ketopimeloyl-[acp] methyl ester + CO2 + Acyl-carrier protein (R10119, EC 2.3.1.179, 2.3.1.41). Catalysed by 3-oxoacyl-[acyl-carrier-protein] synthase I: CMCT_1802; 3-oxoacyl-[acyl-carrier-protein] synthase II: fabF, CMCT_1799.
7. 3-Ketopimeloyl-[acp] methyl ester => 3-Hydroxypimeloyl-[acp] methyl ester. 3-Ketopimeloyl-[acp] methyl ester + NADPH + H+ <=> 3-Hydroxypimeloyl-[acp] methyl ester + NADP+ (R10120, EC 1.1.1.100). Catalysed by 3-oxoacyl-[acyl-carrier protein] reductase: fabG, CMCT_1800.
8. 3-Hydroxypimeloyl-[acp] methyl ester => Enoylpimeloyl-[acp] methyl ester. 3-Hydroxypimeloyl-[acp] methyl ester <=> Enoylpimeloyl-[acp] methyl ester + H2O (R10121, EC 4.2.1.59). Catalysed by 3-hydroxyacyl-[acyl-carrier-protein] dehydratase: fabZ.
9. Enoylpimeloyl-[acp] methyl ester => Pimeloyl-[acyl-carrier protein] methyl ester. Enoylpimeloyl-[acp] methyl ester + NADPH + H+ <=> Pimeloyl-[acyl-carrier protein] methyl ester + NADP+ (R10122, EC 1.3.1.10). Catalysed by enoyl-[acyl-carrier protein] reductase I: fabI.
10. Pimeloyl-[acyl-carrier protein] methyl ester => Pimeloyl-[acyl-carrier protein]. Reaction R09725. No gene is listed for this step.

De novo pyrimidine biosynthesis, glutamine (+ PRPP) => UMP (module M00051, partly present)
1. L-Glutamine => Carbamoyl phosphate. 2 ATP + L-Glutamine + HCO3- + H2O <=> 2 ADP + Orthophosphate + L-Glutamate + Carbamoyl phosphate (R00575, EC 6.3.5.5). Catalysed by carbamoyl-phosphate synthase large subunit: carB (CMCT_1534); carbamoyl-phosphate synthase small subunit: carA (CMCT_0348).
2. Carbamoyl phosphate => N-Carbamoyl-L-aspartate. Carbamoyl phosphate + L-Aspartate <=> Orthophosphate + N-Carbamoyl-L-aspartate (R01397, EC 2.1.3.2). Catalysed by aspartate carbamoyltransferase catalytic subunit: pyrB (CMCT_1182).
3. N-Carbamoyl-L-aspartate => (S)-Dihydroorotate. (S)-Dihydroorotate + H2O <=> N-Carbamoyl-L-aspartate (R01993, EC 3.5.2.3). Catalysed by dihydroorotase: pyrC2 (CMCT_1181).
4. (S)-Dihydroorotate => Orotate. (S)-Dihydroorotate + Quinone <=> Orotate + Hydroquinone (R01868, EC 1.3.5.2). Catalysed by dihydroorotate dehydrogenase: pyrD (CMCT_0882).
5. Orotate + 5-Phospho-alpha-D-ribose 1-diphosphate => Orotidine 5'-phosphate. Orotidine 5'-phosphate + Diphosphate <=> Orotate + 5-Phospho-alpha-D-ribose 1-diphosphate (R01870, EC 2.4.2.10). Catalysed by orotate phosphoribosyltransferase: pyrE (CMCT_1726).
6. Orotidine 5'-phosphate => UMP. Orotidine 5'-phosphate <=> UMP + CO2 (R00965, EC 4.1.1.23). Catalysed by orotidine-5'-phosphate decarboxylase: pyrF (CMCT_1338).

Pantothenate biosynthesis, valine/L-aspartate => pantothenate (module M00119, partly present)
1. L-Valine <=> 3-Methyl-2-oxobutanoic acid. L-Valine + 2-Oxoglutarate <=> 3-Methyl-2-oxobutanoic acid + L-Glutamate (R01214, EC 2.6.1.42). Catalysed by branched-chain amino acid aminotransferase: ilvE (CMCT_0124).
2. 3-Methyl-2-oxobutanoic acid => 2-Dehydropantoate. Reaction R01226. No gene is listed for this step.
3. 2-Dehydropantoate => (R)-Pantoate. Reaction R02472. No gene is listed for this step.
4. New starting compound: L-Aspartate => beta-Alanine. L-Aspartate <=> beta-Alanine + CO2 (R00489, EC 4.1.1.11). Catalysed by aspartate 1-decarboxylase: panD (CMCT_1593).
5. (R)-Pantoate + beta-Alanine => Pantothenate. ATP + (R)-Pantoate + beta-Alanine <=> AMP + Diphosphate + Pantothenate (R02473, EC 6.3.2.1). Catalysed by pantoate--beta-alanine ligase: panC (CMCT_1094).

Biotin biosynthesis, pimeloyl-ACP/CoA => biotin (module M00123, partly present)
1. Pimeloyl-[acyl-carrier protein] => 8-Amino-7-oxononanoate. Reaction R10124. No gene is listed for this step.
2. New starting compound: Pimeloyl-CoA => 8-Amino-7-oxononanoate. Reaction R03210. No gene is listed for this step.
3. 8-Amino-7-oxononanoate => 7,8-Diaminononanoate. S-Adenosyl-L-methionine + 8-Amino-7-oxononanoate <=> S-Adenosyl-4-methylthio-2-oxobutanoate + 7,8-Diaminononanoate (R03231, EC 2.6.1.62). Catalysed by adenosylmethionine---8-amino-7-oxononanoate aminotransferase: bioA (CMCT_0154).
4. 7,8-Diaminononanoate => Dethiobiotin. ATP + 7,8-Diaminononanoate + CO2 <=> ADP + Orthophosphate + Dethiobiotin (R03182, EC 6.3.3.3). Catalysed by dethiobiotin synthetase: bioD (CMCT_0153).
5. Dethiobiotin => Biotin. Dethiobiotin + Sulfur donor + 2 S-Adenosyl-L-methionine + 2 e- + 2 H+ <=> Biotin + 2 L-Methionine + 2 5'-Deoxyadenosine (R01078, EC 2.8.1.6). Catalysed by biotin synthase: bioB (CMCT_1529).

Thiamine biosynthesis, archaea, AIR (+ NAD+) => TMP/TPP (module M00896, partly present)
1. Glycine + NAD+ => ADP-5-ethyl-4-methylthiazole-2-carboxylate. Reaction R12026. No gene is listed for this step.
2. ADP-5-ethyl-4-methylthiazole-2-carboxylate => 2-(2-Carboxy-4-methylthiazol-5-yl)ethyl phosphate. Reaction R10711. No gene is listed for this step.
3. New starting compound: Aminoimidazole ribotide => 4-Amino-2-methyl-5-(phosphooxymethyl)pyrimidine. Reaction R03472. No gene is listed for this step.
4. 4-Amino-2-methyl-5-(phosphooxymethyl)pyrimidine => 4-Amino-5-hydroxymethyl-2-methylpyrimidine diphosphate. ATP + 4-Amino-2-methyl-5-(phosphooxymethyl)pyrimidine <=> ADP + 4-Amino-5-hydroxymethyl-2-methylpyrimidine diphosphate (R04509, EC 2.7.4.7). Catalysed by hydroxymethylpyrimidine/phosphomethylpyrimidine kinase: thiD (CMCT_0370).
5. 4-Amino-5-hydroxymethyl-2-methylpyrimidine diphosphate + 2-(2-Carboxy-4-methylthiazol-5-yl)ethyl phosphate => Thiamin monophosphate. 4-Amino-5-hydroxymethyl-2-methylpyrimidine diphosphate + 2-(2-Carboxy-4-methylthiazol-5-yl)ethyl phosphate <=> Thiamin monophosphate + Diphosphate + CO2 (R10712, EC 2.5.1.3). Catalysed by thiamine-phosphate pyrophosphorylase: thiE (CMCT_0371).
6. Thiamin monophosphate => Thiamin diphosphate. ATP + Thiamin monophosphate <=> ADP + Thiamin diphosphate (R00617, EC 2.7.4.16). Catalysed by thiamine-monophosphate kinase: thiL (CMCT_1023).

Further reactions
- Sulfur-carrier protein => Adenylyl-[sulfur-carrier protein]. Sulfur-carrier protein + ATP <=> Adenylyl-[sulfur-carrier protein] + Diphosphate (R07459, EC 2.7.7.73). Catalysed by sulfur carrier protein ThiS adenylyltransferase: thiFIII (CMCT_0825).
- Demethylmenaquinol => Menaquinol. Demethylmenaquinol + S-Adenosyl-L-methionine <=> Menaquinol + S-Adenosyl-L-homocysteine (R09736, EC 2.1.1.163). Catalysed by demethylmenaquinone methyltransferase / 2-methoxy-6-polyprenyl-1,4-benzoquinol methylase: ubiE (CMCT_0177).
- 4-Hydroxybenzoate + all-trans-Polyprenyl diphosphate => 4-Hydroxy-3-polyprenylbenzoate. all-trans-Polyprenyl diphosphate + 4-Hydroxybenzoate <=> 4-Hydroxy-3-polyprenylbenzoate + Diphosphate (R05000, EC 2.5.1.39). Catalysed by 4-hydroxybenzoate polyprenyltransferase: ubiA1 (CMCT_0117), ubiA2 (CMCT_1710).
- 4-Hydroxy-3-polyprenylbenzoate => 2-Polyprenylphenol. 2-Polyprenylphenol + CO2 <=> 4-Hydroxy-3-polyprenylbenzoate (R04985, EC 4.1.1.98). Catalysed by 4-hydroxy-3-polyprenylbenzoate decarboxylase: menA (CMCT_1001); flavin prenyltransferase: ubiX (CMCT_0866).
- 2-Methoxy-6-all-trans-polyprenyl-1,4-benzoquinol => 5-Methoxy-2-methyl-3-(all-trans-polyprenyl)benzene-1,4-diol. S-Adenosyl-L-methionine + 2-Methoxy-6-all-trans-polyprenyl-1,4-benzoquinol <=> S-Adenosyl-L-homocysteine + 5-Methoxy-2-methyl-3-(all-trans-polyprenyl)benzene-1,4-diol (R09737, EC 2.1.1.201). Catalysed by demethylmenaquinone methyltransferase / 2-methoxy-6-polyprenyl-1,4-benzoquinol methylase: ubiE.
- Coproporphyrin III => Fe-coproporphyrin III. Fe-coproporphyrin III + 2 H+ <=> Coproporphyrin III + Fe2+ (R11329, EC 4.99.1.9). Catalysed by protoporphyrin/coproporphyrin ferrochelatase: hemH.
- Nicotinate D-ribonucleotide => Deamino-NAD+. ATP + Nicotinate D-ribonucleotide <=> Diphosphate + Deamino-NAD+ (R03005, EC 2.7.7.18). Catalysed by nicotinate-nucleotide adenylyltransferase: nadD (CMCT_1365).
- Deamino-NAD+ => NAD+. ATP + Deamino-NAD+ + Ammonia <=> AMP + Diphosphate + NAD+ (R00189, EC 6.3.1.5). Catalysed by NAD+ synthase: nadE (CMCT_0713).
- 7,8-Dihydroneopterin => 6-(Hydroxymethyl)-7,8-dihydropterin. 7,8-Dihydroneopterin <=> Glycolaldehyde + 6-(Hydroxymethyl)-7,8-dihydropterin (R03504, EC 4.1.2.25). Catalysed by 7,8-dihydroneopterin aldolase/epimerase/oxygenase: folB (CMCT_1513).
- 6-(Hydroxymethyl)-7,8-dihydropterin => Dihydropteroate. 6-(Hydroxymethyl)-7,8-dihydropterin + 4-Aminobenzoate <=> Dihydropteroate + H2O (R03066, EC 2.5.1.15). Catalysed by dihydropteroate synthase: folP (CMCT_0966).
- 6-Hydroxymethyl-7,8-dihydropterin diphosphate => Dihydropteroate. 6-Hydroxymethyl-7,8-dihydropterin diphosphate + 4-Aminobenzoate <=> Diphosphate + Dihydropteroate (R03067, EC 2.5.1.15). Catalysed by dihydropteroate synthase: folP.
- Dihydropteroate => Dihydrofolate. ATP + Dihydropteroate + L-Glutamate <=> ADP + Orthophosphate + Dihydrofolate (R02237, EC 6.3.2.12, 6.3.2.17). Catalysed by dihydrofolate synthase / folylpolyglutamate synthase: folC (CMCT_1111).
- D-Glucose 1-phosphate => UDP-glucose. UTP + D-Glucose 1-phosphate <=> Diphosphate + UDP-glucose (R00289, EC 2.7.7.9). Catalysed by UTP--glucose-1-phosphate uridylyltransferase: galU (CMCT_0374).
- UDP-glucose => UDP-glucuronate. UDP-glucose + H2O + 2 NAD+ <=> UDP-glucuronate + 2 NADH + 2 H+ (R00286, EC 1.1.1.22). Catalysed by UDPglucose 6-dehydrogenase: CMCT_0308.
- 2-Oxo-3-hydroxy-4-phosphobutanoate <=> O-Phospho-4-hydroxy-L-threonine. O-Phospho-4-hydroxy-L-threonine + 2-Oxoglutarate <=> 2-Oxo-3-hydroxy-4-phosphobutanoate + L-Glutamate (R05085, EC 2.6.1.52). Catalysed by phosphoserine aminotransferase: serC (CMCT_0181).
- 6-Amino-6-deoxyfutalosine => Futalosine. 6-Amino-6-deoxyfutalosine + H2O <=> Futalosine + Ammonia (R10695, EC 3.5.4.40). Catalysed by aminodeoxyfutalosine deaminase: CMCT_1379.
- 8-Amino-7-(carboxyamino)nonanoate => Dethiobiotin. 8-Amino-7-(carboxyamino)nonanoate + ATP <=> Dethiobiotin + ADP + Orthophosphate (R12934, EC 6.3.3.3). Catalysed by dethiobiotin synthetase: bioD.
- Chorismate => 4-Amino-4-deoxychorismate. Chorismate + L-Glutamine <=> 4-Amino-4-deoxychorismate + L-Glutamate (R01716, EC 2.6.1.85). Catalysed by para-aminobenzoate synthetase component I: pabB (CMCT_1189).
- 4-Amino-4-deoxychorismate => 4-Aminobenzoate. 4-Amino-4-deoxychorismate <=> 4-Aminobenzoate + Pyruvate (R05553, EC 4.1.3.38). Catalysed by 4-amino-4-deoxychorismate lyase: CMCT_1188.
- GTP => 7,8-Dihydroneopterin 3'-triphosphate. GTP + H2O <=> 7,8-Dihydroneopterin 3'-triphosphate + Formate (R00424, EC 3.5.4.16). Catalysed by GTP cyclohydrolase IA: folE (CMCT_1544); GTP cyclohydrolase I: CMCT_1289.
- 7,8-Dihydroneopterin 3'-triphosphate => 6-Pyruvoyltetrahydropterin. 7,8-Dihydroneopterin 3'-triphosphate <=> 6-Pyruvoyltetrahydropterin + Triphosphate (R04286, EC 4.2.3.12). Catalysed by 6-pyruvoyltetrahydropterin/6-carboxytetrahydropterin synthase: queD (CMCT_0099).
- 4-Methyl-5-(2-phosphooxyethyl)thiazole + 4-Amino-5-hydroxymethyl-2-methylpyrimidine diphosphate => Thiamin monophosphate. 4-Amino-5-hydroxymethyl-2-methylpyrimidine diphosphate + 4-Methyl-5-(2-phosphooxyethyl)thiazole <=> Diphosphate + Thiamin monophosphate (R03223, EC 2.5.1.3). Catalysed by thiamine-phosphate pyrophosphorylase: thiE.
- NAD+ => NADP+. ATP + NAD+ <=> ADP + NADP+ (R00104, EC 2.7.1.23). Catalysed by NAD+ kinase: ppnK (CMCT_0539).
- Tetrahydrofolate <=> THF-L-glutamate. ATP + Tetrahydrofolate + L-Glutamate <=> ADP + Orthophosphate + THF-L-glutamate (R00942, EC 6.3.2.17). Catalysed by dihydrofolate synthase / folylpolyglutamate synthase: folC.
- UDP-glucuronate <=> UDP-D-galacturonate (R01385, EC 5.1.3.6). Catalysed by UDP-glucuronate 4-epimerase: CMCT_0305.
- 4-Amino-5-hydroxymethyl-2-methylpyrimidine => 4-Amino-2-methyl-5-(phosphooxymethyl)pyrimidine. ATP + 4-Amino-5-hydroxymethyl-2-methylpyrimidine <=> ADP + 4-Amino-2-methyl-5-(phosphooxymethyl)pyrimidine (R03471, EC 2.7.1.49). Catalysed by hydroxymethylpyrimidine/phosphomethylpyrimidine kinase: thiD.
- 5-(2-Hydroxyethyl)-4-methylthiazole => 4-Methyl-5-(2-phosphooxyethyl)thiazole. ATP + 5-(2-Hydroxyethyl)-4-methylthiazole <=> ADP + 4-Methyl-5-(2-phosphooxyethyl)thiazole (R04448, EC 2.7.1.50). Catalysed by hydroxyethylthiazole kinase: thiM (CMCT_1588).
- Pyridoxal <=> Pyridoxal phosphate. ATP + Pyridoxal <=> ADP + Pyridoxal phosphate (R00174, EC 2.7.1.35). Catalysed by pyridoxine kinase: pdxK (CMCT_0419).
- L-Methionine => S-Adenosyl-L-methionine. Orthophosphate + Diphosphate + S-Adenosyl-L-methionine <=> ATP + L-Methionine + H2O (R00177, EC 2.5.1.6). Catalysed by S-adenosylmethionine synthetase: metK (CMCT_1120).
- Nicotinate => Nicotinate D-ribonucleotide. Nicotinate D-ribonucleotide + Diphosphate + ADP + Orthophosphate <=> Nicotinate + 5-Phospho-alpha-D-ribose 1-diphosphate + ATP + H2O + H+ (R01724, EC 6.3.4.21). Catalysed by nicotinate phosphoribosyltransferase: pncBII (CMCT_0265).
- Pyridoxine <=> Pyridoxine phosphate. ATP + Pyridoxine <=> ADP + Pyridoxine phosphate (R01909, EC 2.7.1.35). Catalysed by pyridoxine kinase: pdxK.
- L-Cysteine => [Enzyme]-S-sulfanylcysteine. [Enzyme]-cysteine + L-Cysteine <=> [Enzyme]-S-sulfanylcysteine + L-Alanine (R07460, EC 2.8.1.7). Catalysed by cysteine desulfurase: iscS (CMCT_1531).
- THF-polyglutamate <=> THF-polyglutamate. ATP + THF-polyglutamate(n) + L-Glutamate <=> ADP + Orthophosphate + THF-polyglutamate(n+1) (R04241, EC 6.3.2.17). Catalysed by dihydrofolate synthase / folylpolyglutamate synthase: folC.

Other genes on the map
- folK (CMCT_1376): 6-hydroxymethyl-7,8-dihydropterin pyrophosphokinase [K00950; EC 2.7.6.3]

Modules complete in this genome
- Adenine ribonucleotide biosynthesis, IMP => ADP,ATP (M00049)
- Pyrimidine ribonucleotide biosynthesis, UMP => UDP/UTP,CDP/CTP (M00052)
- C1-unit interconversion, prokaryotes (M00140)
- Coenzyme A biosynthesis, pantothenate => CoA (M00120)
- Heme biosynthesis, plants and bacteria, glutamate => heme (M00121)
- Molybdenum cofactor biosynthesis, GTP => molybdenum cofactor (M00880)
- Menaquinone biosynthesis, modified futalosine pathway (M00931)
